AGORA 1.03 Plesiomonas shigelloides 302-73: Glyoxylate and dicarboxylate metabolism
Organism: Plesiomonas shigelloides 302-73
8 reactions and 13 genes.

- (R)-3-hydroxybutanoyl-CoA(4-) + Nicotinamide adenine dinucleotide phosphate ⇌ Acetoacetyl-CoA + proton + Nicotinamide adenine dinucleotide phosphate - reduced in the cytosol. (R)-3-Hydroxybutanoyl-CoA:NADP+ oxidoreductase, encoded by g.31988.CDS.2383 or g.31988.CDS.2383.
- Formate + Nicotinamide adenine dinucleotide → carbon dioxide + Nicotinamide adenine dinucleotide - reduced in the cytosol. Formate Dehydrogenase (EC 1.2.1.2), encoded by g.31988.CDS.764 or (g.31988.CDS.1312 or g.31988.CDS.1514 or g.31988.CDS.1741) or g.31988.CDS.1158 or g.31988.CDS.1071 or g.31988.CDS.1041.
- Coenzyme A + proton + (S)-malate(2-) ⇌ Acetyl-CoA + glyoxylate + Water in the cytosol. Glyoxylate synthase, reversible, encoded by g.31988.CDS.717.
- glyoxylate + Water + Nicotinamide adenine dinucleotide → 2 proton + Nicotinamide adenine dinucleotide - reduced + oxalate(2-) in the cytosol. Glyoxylate Oxidase, encoded by g.31988.CDS.2399.
- 2-phosphonatoglycolate(3-) + Water → glycolate + hydrogenphosphate in the cytosol. Phosphoglycolate Phosphatase (EC 3.1.3.18), encoded by g.31988.CDS.1465.
- 2-Hydroxy-3-oxopropanoate + proton + Nicotinamide adenine dinucleotide - reduced ⇌ D-glycerate + Nicotinamide adenine dinucleotide in the cytosol. tartronate semialdehyde reductase (EC 1.1.1, 1.1.1.60), encoded by g.31988.CDS.2402 or g.31988.CDS.2402.
- ATP + D-glycerate → D-Glycerate 2-phosphate + ADP + proton in the cytosol. Glycerate Kinase (EC 2.7.1.165, 2.7.1.31), encoded by g.31988.CDS.2700.
- 2-Hydroxy-3-oxopropanoate + proton + Nicotinamide adenine dinucleotide phosphate - reduced → D-glycerate + Nicotinamide adenine dinucleotide phosphate in the cytosol. tartronate semialdehyde reductase, NADP, encoded by g.31988.CDS.2402 or g.31988.CDS.2402.